One subsystem of 1720194.0 (lanl/friendlyNets), a genome-scale metabolic model of Clostridium sp. AT4: 9 reactions and 5 genes.
The model file names no subsystems; reactions are grouped by the subsystem or pathway that their identifiers have in BiGG, VMH, KEGG or MetaCyc, so a group may be only a fragment of its pathway.

1. D-ribulose 5-phosphate formate-lyase (L-3,4-dihydroxybutan-2-one 4-phosphate-forming), EC 4.1.99.12
   D-Ribulose5-phosphate -> Formate + 3-4-dihydroxy-2-butanone4-phosphate + H+  (cytosol)
   Genes: WP_066549670.1

2. 5-amino-6-(D-ribitylamino)uracil butanedionetransferase, EC 2.5.1.78
   4--1-D-Ribitylamino-5-aminouracil + 3-4-dihydroxy-2-butanone4-phosphate -> 6-7-Dimethyl-8--1-D-ribityllumazine + 2 H2O + Phosphate + H+  (cytosol)
   Genes: WP_008394619.1

3. 6,7-Dimethyl-8-(1-D-ribityl)lumazine:6,7-dimethyl-8-(1-D-ribityl)lumazine 2,3-butanediyltransferase, EC 2.5.1.9
   H+ + 2 6-7-Dimethyl-8--1-D-ribityllumazine -> Riboflavin + 4--1-D-Ribitylamino-5-aminouracil  (cytosol)
   Genes: WP_066549676.1

4. ATP:riboflavin 5'-phosphotransferase, EC 2.7.1.26
   Riboflavin + ATP -> FMN + ADP + H+  (cytosol)
   Genes: WP_066543959.1

5. ATP:FMN adenylyltransferase, EC 2.7.7.2
   ATP + FMN -> FAD + PPi  (cytosol)
   Genes: WP_066543959.1

6. GTP 7,8-8,9-dihydrolase (diphosphate-forming), EC 3.5.4.25
   GTP + 3 H2O -> 2,5-Diamino-6-(5'-phosphoribosylamino)-4-pyrimidineone + PPi + Formate + 3 H+  (cytosol)
   Genes: WP_066549670.1

7. 2,5-Diamino-6-hydroxy-4-(5-phosphoribosylamino)-pyrimidine 2-aminohydrolase, EC 3.5.4.26
   H2O + H+ + 2,5-Diamino-6-(5'-phosphoribosylamino)-4-pyrimidineone -> 5-Amino-6--5-phosphoribosylaminouracil + NH3  (cytosol)
   Genes: WP_066549682.1

8. 5-amino-6-(5-phosphoribitylamino)uracil:NADP+ 1'-oxidoreductase, EC 1.1.1.193
   5-Amino-6--5-phosphoribitylaminouracil + NADP <-> NADPH + H+ + 5-Amino-6--5-phosphoribosylaminouracil  (cytosol)
   Genes: WP_066549682.1

9. 2,5-diamino-6-ribitylamino-4(3H)-pyrimidinone 5'-phosphate deaminase, EC 3.5.4.-
   2,5-diamino-6-ribitylamino-4(3H)-pyrimidinone 5'-phosphate + H2O + H+ -> NH3 + 5-Amino-6--5-phosphoribitylaminouracil  (cytosol)
   Genes: WP_066549682.1

Subsystem: Riboflavin metabolism